Vitamin B6 metabolism - Hydrogenobaculum sp. HO
KEGG pathway hho00750
Organism: Hydrogenobaculum sp. HO (Prokaryotes > Bacteria > Aquificota > Hydrogenobaculum)
Genes are placed on KEGG's reference pathway by orthology. The organism may not use every step.
Class: Metabolism > Metabolism of cofactors and vitamins

Reactions
  O-Phospho-4-hydroxy-L-threonine => 2-Amino-3-oxo-4-phosphonooxybutyrate. O-Phospho-4-hydroxy-L-threonine + NAD+ <=> 2-Amino-3-oxo-4-phosphonooxybutyrate + NADH + H+ (R05681, EC 1.1.1.262). Catalysed by 4-hydroxythreonine-4-phosphate dehydrogenase: HydHO_0968.
  2-Amino-3-oxo-4-phosphonooxybutyrate => 3-Amino-2-oxopropyl phosphate. 2-Amino-3-oxo-4-phosphonooxybutyrate <=> 3-Amino-2-oxopropyl phosphate + CO2 (R07406, EC 1.1.1.262). Catalysed by 4-hydroxythreonine-4-phosphate dehydrogenase: HydHO_0968.
  3-Amino-2-oxopropyl phosphate => Pyridoxine phosphate. 3-Amino-2-oxopropyl phosphate + 1-Deoxy-D-xylulose 5-phosphate <=> Pyridoxine phosphate + Orthophosphate + 2 H2O (R05838, EC 2.6.99.2). Catalysed by pyridoxine 5-phosphate synthase: HydHO_0635.
  O-Phospho-4-hydroxy-L-threonine => 4-Hydroxy-L-threonine. O-Phospho-4-hydroxy-L-threonine + H2O <=> 4-Hydroxy-L-threonine + Orthophosphate (R05086, EC 4.2.3.1). Catalysed by threonine synthase: HydHO_0324, HydHO_0615.
